2702.110 (emmamglass/Gardnerella_Pangenome): Purine metabolism
Organism: Gardnerella vaginalis
67 reactions and 74 genes.
The model file names no subsystems; reactions are grouped by the subsystem or pathway that their identifiers have in BiGG, VMH, KEGG or MetaCyc, so a group may be only a fragment of its pathway.
Gene identifiers with a prefix, such as mev:Metev_0772, appear to be sequence matches in KEGG and can belong to other species.

- GDP + trdrd <-> dGDP + H2O + trdox in the cytosol. 2'-Deoxyguanosine 5'-diphosphate:oxidized-thioredoxin (EC 1.17.4.1), encoded by mev:Metev_0772 or gvg:HMPREF0421_21333 or gvh:HMPREF9231_0189.
- Phosphoenolpyruvate + H+ + dGDP <-> Pyruvate + dGTP in the cytosol. dATP:pyruvate O2-phosphotransferase (EC 2.7.1.40), encoded by gvg:HMPREF0421_20976.
- GDP + Phosphoenolpyruvate + H+ <-> Pyruvate + GTP in the cytosol. GTP:pyruvate 2-O-phosphotransferase (EC 2.7.1.40), encoded by gvg:HMPREF0421_20976.
- Phosphoenolpyruvate + H+ + dADP <-> Pyruvate + dATP in the cytosol. dATP:pyruvate 2-O-phosphotransferase (EC 2.7.1.40), encoded by gvg:HMPREF0421_20976.
- H2O + dGTP -> dGMP + PPi + 2 H+ in the cytosol. 2'-Deoxyguanosine 5'-triphosphate diphosphohydrolase (EC 3.6.1.-, 3.6.1.19), encoded by hadh:FRZ61_49710 or cst:CLOST_0588 or gvh:HMPREF9231_1158.
- H2O + dGMP -> Deoxyguanosine + Phosphate in the cytosol. 2'-Deoxyguanosine 5'-monophosphate phosphohydrolase (EC 3.1.3.5), encoded by bih:BIP78_1623.
- H2O + dGTP <-> Triphosphate + Deoxyguanosine + H+ in the cytosol. dGTP triphosphohydrolase (EC 3.1.5.1), encoded by gvg:HMPREF0421_20910.
- ATP + H+ + dGMP <-> ADP + dGDP in the cytosol. Dgmp Phosphotransferase (EC 2.7.4.12, 2.7.4.8), encoded by gvg:HMPREF0421_20760.
- ADP + trdrd <-> dADP + H2O + trdox in the cytosol. 2'-Deoxyadenosine 5'-diphosphate:oxidized-thioredoxin (EC 1.17.4.1), encoded by mev:Metev_0772 or gvg:HMPREF0421_21333 or gvh:HMPREF9231_0189.
- dAMP + ATP + H+ <-> ADP + dADP in the cytosol. Atp:Damp Phosphotransferase (EC 2.7.4.11, 2.7.4.3), encoded by gvg:HMPREF0421_21262.
- PPi -> ATP in the cytosol. AMP polynucleotidylexotransferase (EC 2.7.7.19, 2.7.7.48, 2.7.7.6), encoded by gvg:HMPREF0421_21209 or gvg:HMPREF0421_21208 or gvg:HMPREF0421_21258 or gvh:HMPREF9231_0803.
- PPi -> GTP in the cytosol. Gtp:Rna Guanylyltransferase (Dna-Directed) (EC 2.7.7.48, 2.7.7.6), encoded by gvg:HMPREF0421_21209 or gvg:HMPREF0421_21208 or gvg:HMPREF0421_21258 or gvh:HMPREF9231_0803.
- PPi -> dATP in the cytosol. Deoxyadenosine 5'-Triphosphate:Dna Deoxynucleotidyltransferase (Dna-Directed) (EC 2.7.7.7), encoded by hho:HydHO_0530 or rto:RTO_01860 or gvg:HMPREF0421_20044 or gvh:HMPREF9231_0002 or sti:Sthe_0940 or gvh:HMPREF9231_0991 or gvh:HMPREF9231_1282 or hcv:FTV88_1571 or gvg:HMPREF0421_20519 or gvg:HMPREF0421_21184 or gvh:HMPREF9231_0826 or acg:AWM71_02820 or sphd:HY78_02190.
- PPi -> dGTP in the cytosol. Deoxyguanosine 5'-Triphosphate:Dna Deoxynucleotidyltransferase (Dna-Directed) (EC 2.7.7.7), encoded by hho:HydHO_0530 or rto:RTO_01860 or gvg:HMPREF0421_20044 or gvh:HMPREF9231_0002 or sti:Sthe_0940 or gvh:HMPREF9231_0991 or gvh:HMPREF9231_1282 or hcv:FTV88_1571 or gvg:HMPREF0421_20519 or gvg:HMPREF0421_21184 or gvh:HMPREF9231_0826 or acg:AWM71_02820 or sphd:HY78_02190.
- ATP -> cAMP + PPi + H+ in the cytosol. Adenylate Cyclase, Nucleus (EC 4.6.1.1), encoded by ter:Tery_3412 or aba:Acid345_2395 or teh:GKE56_07695 or arp:NIES39_A07050.
- GTP -> cGMP + PPi + H+ in the cytosol. Guanylate Cyclase, Nucleus (EC 4.6.1.1, 4.6.1.2), encoded by ter:Tery_3412 or aba:Acid345_2395 or teh:GKE56_07695 or arp:NIES39_A07050.
- ATP + GTP <-> Guanosine 5'-triphosphate,3'-diphosphate + AMP + 2 H+ in the cytosol. Gtp Diphosphokinase (EC 2.7.6.5), encoded by gvh:HMPREF9231_0928 or gvg:HMPREF0421_21112.
- H2O + Guanosine 5'-triphosphate,3'-diphosphate -> Phosphate + H+ + Guanosine 3',5'-bis(diphosphate) in the cytosol. Guanosine-5'-Triphosphate,3'-Diphosphate Pyrophosphatase (EC 3.6.1.11, 3.6.1.40), encoded by gvg:HMPREF0421_20721.
- Guanosine 3',5'-bis(diphosphate) + H2O -> PPi + GDP in the cytosol. Guanosine-3',5'-bis(diphosphate) 3'-pyrophosphohydrolase (EC 3.1.7.2), encoded by gvh:HMPREF9231_0928.
- APS + PPi -> Sulfate + ATP in the cytosol. Sulfate Adenylyltransferase (EC 2.7.7.4), encoded by abq:ABAZ39_06030 or rpd:RPD_1153 or azt:TSH58p_03810 or pmob:HG718_01310 or rpe:RPE_1761 or gak:X907_0578.
- ATP + APS <-> 3-phosphoadenylylsulfate + ADP + H+ in the cytosol. Adenylylsulfate Kinase (EC 2.7.1.25), encoded by abq:ABAZ39_06030 or rpd:RPD_1153 or azt:TSH58p_03810 or pmob:HG718_01310 or rpe:RPE_1761 or gak:X907_0578.
- dITP + H2O -> dIMP + PPi + 2 H+ in the cytosol. 2'-Deoxyinosine-5'-triphosphate pyrophosphohydrolase (EC 3.6.1.-, 3.6.1.19), encoded by hadh:FRZ61_49710 or cst:CLOST_0588 or gvh:HMPREF9231_1158.
- H2O + GTP -> GMP + PPi + 2 H+ in the cytosol. GTP diphosphohydrolase (diphosphate-forming) (EC 3.6.1.19, 3.6.1.8), encoded by hadh:FRZ61_49710 or cst:CLOST_0588 or gvh:HMPREF9231_1158.
- H2O + GMP <-> Phosphate + Guanosine in the cytosol. 5'-AMP nucleotidase (EC 3.1.3.5), encoded by bih:BIP78_1623.
- Guanosine + H2O <-> Guanine + beta-D-Ribofuranose in the cytosol. Guanosine ribohydrolase (EC 3.2.2.1), encoded by gvg:HMPREF0421_21146 or tta:Theth_1215 or gvh:HMPREF9231_1032 or gvg:HMPREF0421_20900.
- PRPP + Guanine -> PPi + H+ + GMP in the cytosol. Diphosphate 5-Phospho-Alpha-D-Ribosyltransferase (EC 2.4.2.22, 2.4.2.7, 2.4.2.8), encoded by gvg:HMPREF0421_20441 or gvg:HMPREF0421_20854 or syf:Synpcc7942_2454 or gvh:HMPREF9231_0433.
- ATP + H+ + GMP <-> ADP + GDP in the cytosol. Guanylate Kinase (EC 2.7.4.8), encoded by gvg:HMPREF0421_20760.
- Inosine + H2O <-> HYXN + beta-D-Ribofuranose in the cytosol. Inosinase (EC 3.2.2.1, 3.2.2.2), encoded by gvg:HMPREF0421_21146 or tta:Theth_1215 or gvh:HMPREF9231_1032 or gvg:HMPREF0421_20900.
- PRPP + HYXN -> PPi + H+ + IMP in the cytosol. Hypoxanthine Phosphoribosyltransferase (EC 2.4.2.8), encoded by gvg:HMPREF0421_20441.
- IMP + H2O + NAD <-> XMP + NADH + H+ in the cytosol. IMP dehydrogenase (EC 1.1.1.205), encoded by gvg:HMPREF0421_20803 or gvg:HMPREF0421_20943.
- ATP + NH3 + XMP -> PPi + AMP + 3 H+ + GMP in the cytosol. Gmp Synthetase (EC 6.3.4.1, 6.3.5.2), encoded by gvh:HMPREF9231_0973.
- H2O + ATP + L-Glutamine + XMP -> PPi + AMP + L-Glutamate + 3 H+ + GMP in the cytosol. GMP synthase (EC 6.3.5.2), encoded by gvh:HMPREF9231_0973.
- H2O + XMP -> Phosphate + Xanthosine in the cytosol. Xanthosine 5'-Phosphate Phosphohydrolase (EC 3.1.3.5), encoded by bih:BIP78_1623.
- Xanthosine + H2O <-> D-Ribose + XAN in the cytosol. RXN0-363 (EC 3.2.2.1, 3.2.2.8), encoded by gvg:HMPREF0421_21146 or tta:Theth_1215 or gvh:HMPREF9231_1032 or gvg:HMPREF0421_20900.
- PRPP + XAN -> PPi + H+ + XMP in the cytosol. Xmp:Pyrophosphate Phosphoribosyltransferase (EC 2.4.2.22, 2.4.2.8), encoded by gvg:HMPREF0421_20441 or gvh:HMPREF9231_0433.
- H2O + IMP <-> Phosphate + Inosine in the cytosol. 5'-AMP nucleotidase (EC 3.1.3.5, 3.1.3.99), encoded by bih:BIP78_1623.
- GTP + L-Aspartate + IMP -> Adenylosuccinate + Phosphate + GDP + 2 H+ in the cytosol. ADENYLOSUCCINATE-SYNTHASE-RXN (EC 6.3.4.4), encoded by gvg:HMPREF0421_20055.
- Adenylosuccinate <-> AMP + Fumarate in the cytosol. 6-N-(1,2-dicarboxyethyl)AMP AMP-lyase (EC 4.3.2.2), encoded by gvh:HMPREF9231_0908.
- SAICAR <-> Fumarate + AICAR in the cytosol. 6-N-(1,2-Dicarboxyethyl)Amp Amp-Lyase (EC 4.3.2.2), encoded by gvh:HMPREF9231_0908.
- 10-Formyltetrahydrofolate + AICAR <-> FAICAR + Tetrahydrofolate in the cytosol. 10-Formyltetrahydrofolate:5'-phosphoribosyl-5-amino-4- (EC 2.1.2.3), encoded by gvh:HMPREF9231_0718.
- 10-Formyltetrahydrofolate + GAR <-> H+ + Tetrahydrofolate + N-Formyl-GAR in the cytosol. Phosphoribosylglycinamide Formyltransferase (EC 2.1.2.2), encoded by gvh:HMPREF9231_0696.
- N-Formyl-GAR + H2O + ATP + L-Glutamine -> ADP + Phosphate + L-Glutamate + H+ + 5'-Phosphoribosylformylglycinamidine in the cytosol. Phosphoribosylformylglycinamidine Synthase (EC 6.3.5.3), encoded by gvh:HMPREF9231_0694.
- 5'-Phosphoribosylformylglycinamidine + ATP <-> AIR + ADP + Phosphate + H+ in the cytosol. Phosphoribosylformylglycinamidine Cyclo-Ligase (EC 6.3.3.1), encoded by ruk:A4V00_16220 or gvh:HMPREF9231_0692 or erm:EYR00_11420 or clt:CM240_2724.
- H2CO3 + ATP + AIR -> 5-phosphoribosyl-5-carboxyaminoimidazole + ADP + Phosphate + 2 H+ in the cytosol. 5-Amino-1-(5-Phospho-D-Ribosyl)Imidazole:Carbon-Dioxide Ligase (Adp-Forming) (EC 6.3.4.18), encoded by gvg:HMPREF0421_20882.
- FAICAR -> H2O + IMP in the cytosol. IMP 1,2-hydrolase (decyclizing) (EC 2.1.2.3, 3.5.4.10), encoded by gvh:HMPREF9231_0718.
- Adenosine + H2O <-> Adenine + beta-D-Ribofuranose in the cytosol. N-Ribosyladenine Ribohydrolase (EC 3.2.2.1, 3.2.2.7), encoded by gvg:HMPREF0421_21146 or tta:Theth_1215 or gvh:HMPREF9231_1032 or gvg:HMPREF0421_20900.
- PRPP + Adenine -> PPi + AMP + H+ in the cytosol. ADENPRIBOSYLTRAN-RXN (EC 2.4.2.7, 2.4.2.8), encoded by gvg:HMPREF0421_20441 or gvg:HMPREF0421_20854 or syf:Synpcc7942_2454.
- H2O + AMP <-> alpha-D-Ribose 5-phosphate + Adenine in the cytosol. Amp Phosphoribohydrolase (EC 3.2.2.4), encoded by rhh:E0Z06_03595.
- ITP + H2O -> PPi + 2 H+ + IMP in the cytosol. Inosine 5'-triphosphate pyrophosphohydrolase (EC 3.6.1.-, 3.6.1.19, 3.6.1.8), encoded by hadh:FRZ61_49710 or cst:CLOST_0588 or gvh:HMPREF9231_1158.
- H2O + L-Glutamine + PRPP -> PPi + L-Glutamate + H+ + 5-Phosphoribosylamine in the cytosol. Glutamine Ribosylpyrophosphate 5-Phosphate Amidotransferase (EC 2.4.2.14), encoded by gvg:HMPREF0421_20875.
- 5-Phosphoribosylamine + ATP + Glycine -> GAR + ADP + Phosphate + H+ in the cytosol. Phosphoribosylglycinamide Synthetase (EC 6.3.4.13), encoded by gvg:HMPREF0421_20877.
- H2O + ATP -> ADP + Phosphate + H+ in the cytosol. 3.6.4.9-RXN (EC 3.6.1.15, 3.6.1.3, 3.6.1.5), encoded by cmq:B840_02390 or cben:EG339_12470 or cki:Calkr_2296.
- ATP + AMP + H+ <-> 2 ADP in the cytosol. Adenylokinase (EC 2.7.4.3), encoded by gvg:HMPREF0421_21262.
- 5'-Phosphoribosyl-4-carboxy-5-aminoimidazole -> H+ + 5-phosphoribosyl-5-carboxyaminoimidazole in the cytosol. 5-carboxyamino-1-(5-phospho-D-ribosyl)imidazole carboxymutase (EC 5.4.99.18), encoded by gvg:HMPREF0421_20883.
- H2O + AMP -> Phosphate + Adenosine in the cytosol. 5'-Nucleotidase (EC 3.1.3.5), encoded by bih:BIP78_1623.
- H2O + dAMP -> Deoxyadenosine + Phosphate in the cytosol. 2'-Deoxyadenosine 5'-monophosphate phosphohydrolase (EC 3.1.3.5), encoded by bih:BIP78_1623.
- 5-Amino-4-imidazolecarboxyamide + PRPP -> AICAR + PPi + H+ in the cytosol. 1-(5'-Phosphoribosyl)-5-Amino-4-Imidazolecarboxamide:Pyrophosphate Phosphoribosyltransferase (EC 2.4.2.7), encoded by gvg:HMPREF0421_20854 or syf:Synpcc7942_2454.
- Phosphate -> GDP in the cytosol. Polyribonucleotide:Phosphate Guanylyltransferase (EC 2.7.7.8), encoded by gvg:HMPREF0421_20335.
- Phosphate -> ADP in the cytosol. Polyribonucleotide:Phosphate Adenylyltransferase (EC 2.7.7.8), encoded by gvg:HMPREF0421_20335.
- ATP + L-Aspartate + 5'-Phosphoribosyl-4-carboxy-5-aminoimidazole -> SAICAR + ADP + Phosphate + 2 H+ in the cytosol. Phosphoribosylaminoimidazole-Succinocarboxamide Synthetase (EC 6.3.2.6), encoded by gvh:HMPREF9231_0695.
- ATP + APS -> AppppA + Sulfate + H+ in the cytosol. APS:ATP adenylyltransferase (EC 2.7.7.53), encoded by cef:CE0265.
- H2O + AppppA <-> ATP + AMP + H+ in the cytosol. P1,P4-Bis(5'-Adenosyl)-Tetraphosphate Adenylohydrolase (EC 3.6.1.17, 3.6.1.61), encoded by pas:Pars_2202.
- ATP + ADP -> Phosphate + H+ + AppppA in the cytosol. ADP:ATP adenylyltransferase (EC 2.7.7.53), encoded by cef:CE0265.
- XppppX + H2O -> H+ + XMP + XTP in the cytosol. P1,P4-Bis(5'-nucleosyl)-tetraphosphate nucleotidohydrolase (EC 3.6.1.17), encoded by pas:Pars_2202.
- XTP + H2O -> PPi + 2 H+ + XMP in the cytosol. XTP pyrophosphohydrolase (EC 3.6.1.-, 3.6.1.19, 3.6.1.66), encoded by hadh:FRZ61_49710 or cst:CLOST_0588 or gvh:HMPREF9231_1158.
- GppppG + H2O -> GTP + H+ + GMP in the cytosol. Bis(5'-Nucleosyl)-Tetraphosphatase (Asymmetrical) (EC 3.6.1.17), encoded by pas:Pars_2202.
- ADPribose + H2O -> AMP + 2 H+ + ribose-5-phosphate in the cytosol. Adp-Ribose Pyrophosphatase (EC 3.6.1.-, 3.6.1.13, 3.6.1.21), encoded by abf:AMK58_07700.